One subsystem of Path2Models BMID000000140981, a genome-scale metabolic model of Nautilia profundicola (strain ATCC BAA-1463 / DSM 18972 / AmH): 4 reactions and 2 genes.
The model assigns no subsystems; reactions are grouped by the KEGG pathway of their KEGG reaction, so a group may be only a fragment of its pathway. Arrows are two-way because the pipeline did not curate directions.

1. acetaldehyde:NAD+ oxidoreductase (CoA-acetylating), EC 1.2.1.10
   H(+) + NADH(2-) + acetyl-CoA(4-) <-> CoA + acetaldehyde + NAD(+)  (intracellular)
   Genes: MetaCyc_GH7N_1555_MONOMER
   KEGG R00228

2. R05297, EC 4.2.1.132, 4.2.1.80
   2-Hydroxy-cis-hex-2,4-dienoate + H2O <-> 4-hydroxy-2-oxohexanoate  (intracellular)
   KEGG R05297, R05864

3. R05298, EC 4.1.3.-, 4.1.3.39
   pyruvate + propanal <-> 4-hydroxy-2-oxohexanoate  (intracellular)
   KEGG R05298

4. R05138, EC 3.7.1.-
   H2O + 2-Hydroxy-6-keto-2,4-heptadienoate <-> H(+) + acetate + 2-Hydroxy-2,4-pentadienoate  (intracellular)
   Genes: MetaCyc_GH7N_926_MONOMER
   KEGG R05138

Genes: MetaCyc_GH7N_1555_MONOMER, MetaCyc_GH7N_926_MONOMER

Subsystem: Xylene degradation